output_orthofinder_from_LF82 (PaulineGHG/aucomana): acetylene degradation
Organism: an organism or community that the file does not name
3 reactions and 4 genes.

1. acetate kinase (ACETATEKIN-RXN)
   ATP + acetate <=> ADP + acetyl phosphate  (cytosol)
   Genes: (UTI89_C2579) or (UTI89_C3550)

2. Phosphate acetyltransferase (PHOSACETYLTRANS-RXN)
   phosphate + acetyl-CoA <=> acetyl phosphate + CoA  (cytosol)
   Genes: UTI89_C2581

3. alcohol dehydrogenase, propanol-preferring (ALCOHOL-DEHYDROG-RXN)
   ethanol + NAD+ <=> acetaldehyde + NADH + H+  (cytosol)
   Genes: UTI89_C1696